# Riboflavin metabolism - Burkholderia vietnamiensis LMG 10929
KEGG pathway bve00740
Organism: Burkholderia vietnamiensis LMG 10929 (Prokaryotes > Bacteria > Betaproteobacteria > Burkholderia)
Genes are placed on KEGG's reference pathway by orthology. The organism may not use every step.
Class: Metabolism > Metabolism of cofactors and vitamins

## Riboflavin biosynthesis, plants and bacteria, GTP => riboflavin/FMN/FAD (module M00125, partly present)
1) GTP => 2,5-Diamino-6-(5-phospho-D-ribosylamino)pyrimidin-4(3H)-one. GTP + 4 H2O <=> Formate + 2,5-Diamino-6-(5-phospho-D-ribosylamino)pyrimidin-4(3H)-one + 2 Orthophosphate (R00425, EC 3.5.4.25). Catalysed by GTP cyclohydrolase II: ribA (AK36_3627); 3,4-dihydroxy 2-butanone 4-phosphate synthase / GTP cyclohydrolase II: ribB (AK36_2984).
2) 2,5-Diamino-6-(5-phospho-D-ribosylamino)pyrimidin-4(3H)-one => 5-Amino-6-(5'-phosphoribosylamino)uracil. 2,5-Diamino-6-(5-phospho-D-ribosylamino)pyrimidin-4(3H)-one + H2O <=> 5-Amino-6-(5'-phosphoribosylamino)uracil + Ammonia (R03459, EC 3.5.4.26). Catalysed by diaminohydroxyphosphoribosylaminopyrimidine deaminase / 5-amino-6-(5-phosphoribosylamino)uracil reductase: ribD (AK36_2981).
3) 5-Amino-6-(5'-phosphoribosylamino)uracil => 5-Amino-6-(5'-phospho-D-ribitylamino)uracil. 5-Amino-6-(5'-phospho-D-ribitylamino)uracil + NADP+ <=> 5-Amino-6-(5'-phosphoribosylamino)uracil + NADPH + H+ (R03458, EC 1.1.1.193). Catalysed by diaminohydroxyphosphoribosylaminopyrimidine deaminase / 5-amino-6-(5-phosphoribosylamino)uracil reductase: ribD.
4) 5-Amino-6-(5'-phospho-D-ribitylamino)uracil => 5-Amino-6-(1-D-ribitylamino)uracil. Reaction R07280. No gene is listed for this step.
5) New starting compound: D-Ribulose 5-phosphate => L-3,4-Dihydroxybutan-2-one 4-phosphate. D-Ribulose 5-phosphate <=> L-3,4-Dihydroxybutan-2-one 4-phosphate + Formate (R07281, EC 4.1.99.12). Catalysed by 3,4-dihydroxy 2-butanone 4-phosphate synthase: ribB (AK36_1210); 3,4-dihydroxy 2-butanone 4-phosphate synthase / GTP cyclohydrolase II: ribB.
6) 5-Amino-6-(1-D-ribitylamino)uracil + L-3,4-Dihydroxybutan-2-one 4-phosphate => 6,7-Dimethyl-8-(D-ribityl)lumazine. 5-Amino-6-(1-D-ribitylamino)uracil + L-3,4-Dihydroxybutan-2-one 4-phosphate <=> 6,7-Dimethyl-8-(D-ribityl)lumazine + 2 H2O + Orthophosphate (R04457, EC 2.5.1.78). Catalysed by 6,7-dimethyl-8-ribityllumazine synthase: ribH (AK36_2985).
7) 6,7-Dimethyl-8-(D-ribityl)lumazine => Riboflavin. 2 6,7-Dimethyl-8-(D-ribityl)lumazine <=> Riboflavin + 5-Amino-6-(1-D-ribitylamino)uracil (R00066, EC 2.5.1.9). Catalysed by riboflavin synthase: ribE (AK36_4515).
8) Riboflavin => FMN. ATP + Riboflavin <=> ADP + FMN (R00549, EC 2.7.1.26). Catalysed by riboflavin kinase / FMN adenylyltransferase: ribF (AK36_1385).
9) FMN => FAD. ATP + FMN <=> Diphosphate + FAD (R00161, EC 2.7.7.2). Catalysed by riboflavin kinase / FMN adenylyltransferase: ribF.

## Further reactions
  Reduced FMN => Dimethylbenzimidazole. Reduced FMN + Oxygen <=> Dimethylbenzimidazole + D-Erythrose 4-phosphate + H2O (R09083, EC 1.13.11.79). Catalysed by 5,6-dimethylbenzimidazole synthase: bluB (AK36_44).
  Dimethylallyl phosphate + Reduced FMN => Prenylated FMNH2. Dimethylallyl phosphate + Reduced FMN <=> Prenylated FMNH2 + Orthophosphate (R11225, EC 2.5.1.129). Catalysed by flavin prenyltransferase: AK36_325.
  FMN => Reduced FMN. Reduced FMN + NADP+ <=> FMN + NADPH + H+ (R05706, EC 1.5.1.38). Catalysed by FMN reductase: AK36_3284, ssuE (AK36_3995).
  Dimethylallyl diphosphate => Dimethylallyl phosphate. Dimethylallyl diphosphate + H2O <=> Dimethylallyl phosphate + Orthophosphate (R12896, EC 3.6.1.-). Catalysed by ADP-ribose diphosphatase: AK36_1648.

## Compounds on the reference map, across all species
FAD; GTP; FMN; D-Ribulose 5-phosphate; Dimethylallyl diphosphate; Riboflavin; Ribitol; Reduced riboflavin; 5-Amino-6-(5'-phosphoribosylamino)uracil; 2,5-Diamino-6-(5-phospho-D-ribosylamino)pyrimidin-4(3H)-one; FADH2; Prenol; Lumichrome; Reduced FMN; Dimethylbenzimidazole; 6,7-Dimethyl-8-(D-ribityl)lumazine; 5-Amino-6-(5'-phospho-D-ribitylamino)uracil; 5-Amino-6-(1-D-ribitylamino)uracil; 7-Hydroxy-6-methyl-8-ribityllumazine; L-3,4-Dihydroxybutan-2-one 4-phosphate; 2-Amino-5-formylamino-6-(5-phospho-D-ribosylamino)pyrimidin-4(3H)-one; 2,5-Diamino-6-(5-phospho-D-ribitylamino)pyrimidin-4(3H)-one; Dimethylallyl phosphate; Prenylated FMNH2

## Related pathways
  Pentose phosphate pathway; Pentose and glucuronate interconversions; Purine metabolism; Porphyrin metabolism; Terpenoid backbone biosynthesis
